bin_2_unicycler (gzampieri/coco_paper), a genome-scale metabolic model of an organism or community that the file does not name: subsystems with one or two reactions
The model file names no subsystems; reactions are grouped by the subsystem or pathway that their identifiers have in BiGG, VMH, KEGG or MetaCyc, so a group may be only a fragment of its pathway.

- 2-Oxoglutarate + H+ + Isochorismate => 2-Succinyl-6-hydroxy-2,4-cyclohexadiene-1-carboxylate + CO2 + Pyruvate in the cytosol. 2 succinyl 6 hydroxy 2 4 cyclohexadiene 1 carboxylate synthase (EC 2.2.1.9, 2.5.1.64, 4.1.1.71), encoded by bin_2_unicycler__10_58.
Subsystem: Ubiquinone and other terpenoid-quinone biosynthesis

- H+ + 5-Carboxy-2-oxohept-3-enedioate => CO2 + 2-Hydroxyhepta-2-4-dienedioate in the cytosol. 5 carboxy 2 oxohept 3 enedioate decarboxylation, no gene assigned.
Subsystem: Tyrosine metabolism

- (S)-2-Acetolactate + H+ => CO2 + R Acetoin in the cytosol. Acetolactate decarboxylase (EC 4.1.1.5), encoded by bin_2_unicycler__8_40.
Subsystem: Carbohydrate Metabolism

- ATP + Coenzyme A + Propionate (n-C3:0) => AMP + Propanoyl-CoA + Diphosphate in the cytosol. Acetyl-CoA synthase (propionate) (EC 6.2.1.17), encoded by bin_2_unicycler__60_2.
- Coenzyme A + Nicotinamide adenine dinucleotide + (S)-Methylmalonate semialdehyde => CO2 + Nicotinamide adenine dinucleotide - reduced + Propanoyl-CoA in the cytosol. (S)-Methylmalonate semialdehyde:NAD+ oxidoreductase (CoA-propanoylating) (EC 1.2.1.27), encoded by bin_2_unicycler__56_9.
Subsystem: Propanoate metabolism

- Coenzyme A + Nicotinamide adenine dinucleotide + R Acetoin => Acetaldehyde + Acetyl-CoA + H+ + Nicotinamide adenine dinucleotide - reduced in the cytosol. Acetoin dehydrogenase, encoded by bin_2_unicycler__15_41 or bin_2_unicycler__3_192.
Subsystem: Alternate Carbon, Butanediol Metabolism

- AMP + Inorganic triphosphate <=> ADP + Diphosphate in the cytosol. Adenylate kinase (Inorganic triphosphate) (EC 2.7.4.3), encoded by bin_2_unicycler__14_34.
Subsystem: Nucleotide Metabolism

- DAMP + DATP <=> 2 DADP in the cytosol. Adenylate kinase (d form), encoded by bin_2_unicycler__14_34.
- ATP + H+ + Sulfate => Adenosine 5'-phosphosulfate + Diphosphate in the cytosol. Sulfate adenylyltransferase (EC 2.7.7.4), encoded by bin_2_unicycler__42_14.
Subsystem: Nucleotides

- Adenosine + GTP => AMP + GDP + H+ in the cytosol. Adenosine kinase, encoded by bin_2_unicycler__26_25.
- Adenosine + DGTP => AMP + DGDP + H+ in the cytosol. Adenosine kinase, encoded by bin_2_unicycler__26_25.
Subsystem: Purine synthesis

- 5-amino-1-(5-phospho-D-ribosyl)imidazole + 2 H+ => 4-Amino-5-hydroxymethyl-2-methylpyrimidine + Glycolaldehyde + Phosphate in the cytosol. 4 amino 5 hydroxymethyl 2 methylpyrimidine synthetase, no gene assigned.
Subsystem: Thiamine metabolism

- 5-amino-1-(5-phospho-D-ribosyl)imidazole + ATP + CO2 + H2O => 5-amino-1-(5-phospho-D-ribosyl)imidazole-4-carboxylate + ADP + 2 H+ + Phosphate in the cytosol. Phosphoribosylaminoimidazole carboxylase  ATP dependent, encoded by bin_2_unicycler__27_7 and bin_2_unicycler__27_8.
Subsystem: Purine metabolism (De novo)

- 5-amino-1-(5-phospho-D-ribosyl)imidazole + CO2 <=> 5-amino-1-(5-phospho-D-ribosyl)imidazole-4-carboxylate + H+ in the cytosol. Phosphoribosylaminoimidazole carboxylase (EC 4.1.1.21), encoded by bin_2_unicycler__27_7 or bin_2_unicycler__27_8.
Subsystem: IMP Biosynthesis

- 2-Oxoglutarate + D-Alanine <=> D-Glutamate + Pyruvate in the cytosol. D-alanine transaminase (EC 2.6.1.21), encoded by bin_2_unicycler__2_4.
Subsystem: Stickland Reaction

- D-Glyceraldehyde + H+ + Nicotinamide adenine dinucleotide phosphate - reduced => Glycerol + Nicotinamide adenine dinucleotide phosphate in the cytosol. Alcohol dehydrogenase  glycerol  NADP (EC 1.1.1.72), encoded by bin_2_unicycler__21_13.
Subsystem: Glycerolipid metabolism

- Formaldehyde + H2O + Nicotinamide adenine dinucleotide => Formate + 2 H+ + Nicotinamide adenine dinucleotide - reduced in the cytosol. Aldehyde dehydrogenase  formaldehyde  NAD (EC 1.2.1.46), encoded by bin_2_unicycler__33_8 or bin_2_unicycler__3_107.
- Nitric oxide + Superoxide anion => Nitrate in the cytosol. NO, no gene assigned.
Subsystem: Redox Metabolism

- H2O + Nicotinamide adenine dinucleotide + Indole 3 acetaldehyde => 2 H+ + Nicotinamide adenine dinucleotide - reduced + Indole 3 acetate in the cytosol. Aldehyde dehydrogenase (indole-3-acetaldehyde, NAD) (EC 1.2.1.3), no gene assigned.
- 2-Oxoglutarate + L-Tryptophan <=> L-Glutamate + Indolepyruvate in the cytosol. Tryptophan transaminase (EC 2.6.1.27), encoded by bin_2_unicycler__1_84.
Subsystem: Tryptophan metabolism

- 2-Demethylmenaquinone 8 + S-Adenosyl-L-methionine + H+ => S-Adenosyl-L-homocysteine + Menaquinol 8 in the cytosol. S-adenosylmethione:2-demthylmenaquinone methyltransferase (menaquinone 8), encoded by bin_2_unicycler__4_21.
Subsystem: Ubiquinone Biosynthesis

- 499 H2O + Starch n=1200 repeat units (300 repeat units amylose, 900 repeat units amylopectin, corresponds to potatoe starch) => 100 D-Glucose + 100 Maltose + 300 Maltotriose in the extracellular space. Starch hydrolysis by alpha-1,4-amylase and alpha-1,6 pullulanase, encoded by bin_2_unicycler__46_3.
- 199 H2O + Amylose (n=300 repeat units, alpha-1,4-glc) => 100 D-Glucose + 100 Maltose in the extracellular space. Amylose hydrolysis by alpha-1,4-amylase, encoded by bin_2_unicycler__46_3.
Subsystem: Starch metabolism

- ATP [cytosol] + H2O [cytosol] + Choline sulfate [periplasm] => ADP [cytosol] + H+ [cytosol] + Phosphate [cytosol] + Choline sulfate [cytosol]. Choline sulfate ABC transporter, no gene assigned.
- ATP [cytosol] + H2O [cytosol] + Urea [periplasm] => ADP [cytosol] + H+ [cytosol] + Phosphate [cytosol] + Urea [cytosol]. Urea transport via ABC system (periplasm), encoded by bin_2_unicycler__61_4.
Subsystem: Transport, ABC system

- H2O + Choline sulfate => Choline + H+ + Sulfate in the cytosol. CHOLINE-SULFATASE-RXN (EC 3.1.6.6), no gene assigned.
Subsystem: Alternate Carbon and Nitrogen source, Amines and Polyamines Metabolism

- 4 H+ [cytosol] + 0.5 O2 [cytosol] + Menaquinol 7 [cytosol] => H2O [cytosol] + 4 H+ [extracellular space] + Menaquinone 7 [cytosol]. Menauinol oxidase  72 protons, no gene assigned.
- H+ + Nicotinamide adenine dinucleotide - reduced + Menaquinone 7 => Nicotinamide adenine dinucleotide + Menaquinol 7 in the cytosol. NADH dehydrogenase  Menaquinone 7  no proton, encoded by bin_2_unicycler__19_4.
Subsystem: Membrane bioenergetics

- CTP + H+ + H2O => Ammonium + UTP in the cytosol. DCTP deaminase (EC 3.5.4.13), encoded by bin_2_unicycler__12_34.
- H2O + UTP => H+ + Phosphate + UDP in the cytosol. Nucleoside-triphosphatase (UTP) (EC 3.6.1.5), encoded by bin_2_unicycler__70_4.
Subsystem: Pyrimidine metabolism

- ATP + Deoxyguanosine => ADP + DGMP + H+ in the cytosol. Deoxyguanosine kinase (EC 2.7.1.113, 2.7.1.145, 2.7.1.74), encoded by bin_2_unicycler__2_207.
Subsystem: Purine metabolism

- GTP + 3 H2O => Formate + 2 H+ + Diphosphate + 2 5 Diamino 6 hydroxy 4 5 phosphoribosylamino pyrimidine in the cytosol. GTP cyclohydrolase II, encoded by bin_2_unicycler__3_187.
- H+ + H2O + 2 5 Diamino 6 hydroxy 4 5 phosphoribosylamino pyrimidine => 5-Amino-6-(5'-phosphoribosylamino)uracil + Ammonium in the cytosol. Diaminohydroxyphosphoribosylaminopyrimidine deaminase, encoded by bin_2_unicycler__3_189.
Subsystem: Riboflavin metabolism

- D-Fructose 1-phosphate <=> Dihydroxyacetone phosphate + D-Glyceraldehyde in the cytosol. D Fructose 1 phosphate D glyceraldehyde 3 phosphate lyase (EC 4.1.2.13), encoded by bin_2_unicycler__27_3.
- GTP + H+ + D-Mannose 1-phosphate => GDP-D-mannose + Diphosphate in the cytosol. Mannose 1 phosphate guanylyltransferase (EC 2.7.7.13), encoded by bin_2_unicycler__54_5.
Subsystem: Fructose and mannose metabolism

- Formate + Nicotinamide adenine dinucleotide => CO2 + Nicotinamide adenine dinucleotide - reduced in the cytosol. Formate dehydrogenase (EC 1.2.1.2), encoded by bin_2_unicycler__20_12 or (bin_2_unicycler__3_158 and bin_2_unicycler__3_159 and bin_2_unicycler__3_160).
Subsystem: Methane metabolism

- CO2 + H+ + Ferredoxin (reduced form 4:2) => Formate + Ferredoxin (oxidized form 4:2) in the cytosol. Formate Dehydrogenase(Ferredoxin dependent), encoded by bin_2_unicycler__20_12.
Subsystem: Wood Ljungadhl Pathway

- Alpha-D-Galactose 1-phosphate + H+ + UTP <=> Diphosphate + UDPgalactose in the cytosol. Galactose 1 phosphate uridylyltransferase (EC 2.7.7.64), encoded by bin_2_unicycler__3_211.
Subsystem: Galactose metabolism

- 5,6,7,8-Tetrahydrofolate + S Aminomethyldihydrolipoylprotein => 5,10-Methylenetetrahydrofolate + Ammonium + Dihydrolipolprotein in the cytosol. Glycine cleavage complex (EC 2.1.2.10), no gene assigned.
Subsystem: One carbon pool by folate

- 2 Glyoxylate + H+ => 2-Hydroxy-3-oxopropanoate + CO2 in the cytosol. Glyoxalate carboligase (EC 4.1.1.47), no gene assigned.
Subsystem: Glyoxylate Metabolism

- 1124 H2O + Glycogen (n=1500 repeat units) (glc alpha 1,4/6 glc) => 750 D-Glucose + 375 Maltose in the extracellular space. Glycogen hydrolysis by samylases, encoded by bin_2_unicycler__46_3.
Subsystem: Glycogen Metabolism

- Glycolate + O2 => Glyoxylate + Hydrogen peroxide in the cytosol. Glycolate oxidase (EC 1.1.3.15), encoded by bin_2_unicycler__11_27 or (bin_2_unicycler__11_12 and bin_2_unicycler__11_27) or (bin_2_unicycler__40_14 and bin_2_unicycler__40_15 and bin_2_unicycler__40_16).
- Glyoxylate + L-Serine <=> Glycine + Hydroxypyruvate in the cytosol. Serine-glyoxilate aminotransferase (EC 2.6.1.45), no gene assigned.
Subsystem: Glyoxylate and dicarboxylate metabolism

- Reduced glutathione + H2O => Cys-Gly + L-Glutamate in the cytosol. Glutathione hydralase (periplasmic) (EC 3.4.19, 3.4.19.13), encoded by bin_2_unicycler__60_6.
- ATP + 2 H2O + 5-Oxoproline => ADP + L-Glutamate + H+ + Phosphate in the cytosol. 5-Oxoproline amidohydrolase (ATP-hydrolysing) (ir) (EC 3.5.2.9), encoded by bin_2_unicycler__8_16.
Subsystem: Glutathione metabolism

- L-Alanine + Reduced glutathione => Cys-Gly + 5 L Glutamyl L alanine in the cytosol. G glutamyltransferase (EC 2.3.2.2), encoded by bin_2_unicycler__8_42.
Subsystem: Other Amino Acid Metabolism

- H2 + Nicotinamide adenine dinucleotide phosphate => H+ + Nicotinamide adenine dinucleotide phosphate - reduced in the cytosol. Bidirectional [NiFe] Hydrogenase (EC 1.12.1.5), encoded by bin_2_unicycler__20_13.
Subsystem: Hydrogen production

- Nicotinamide adenine dinucleotide + 3-Hydroxy-2-methylpropanoate => H+ + Nicotinamide adenine dinucleotide - reduced + S Methylmalonate semialdehyde in the cytosol. 3 hydroxyacyl CoA dehydrogenase, no gene assigned.
- Acetyl-CoA + 17 H+ + 6 Malonyl-CoA + 12 Nicotinamide adenine dinucleotide phosphate - reduced => 6 CO2 + 7 Coenzyme A + 5 H2O + 12 Nicotinamide adenine dinucleotide phosphate + Tetradecanoate (n-C14:0) in the cytosol. B-ketoacyl synthetase (n-C14:0) (EC 2.3.1.41), encoded by bin_2_unicycler__28_1.
Subsystem: Lipids

- Acetyl-CoA + 20 H+ + 7 Malonyl-CoA + 14 Nicotinamide adenine dinucleotide phosphate - reduced => 7 CO2 + 8 Coenzyme A + 6 H2O + Hexadecanoate (n-C16:0) + 14 Nicotinamide adenine dinucleotide phosphate in the cytosol. B-ketoacyl synthetase (palmitate, n-C16:0) (EC 2.3.1.85), encoded by bin_2_unicycler__28_1.
Subsystem: Fatty acid elongation

- Potassium [cytosol] + H+ [extracellular space] => H+ [cytosol] + Potassium [extracellular space]. Potassium transport out via proton antiport, encoded by bin_2_unicycler__1_222 or bin_2_unicycler__1_223 or bin_2_unicycler__1_225 or bin_2_unicycler__1_226 or bin_2_unicycler__1_227.
Subsystem: Channel-type facilitator

- Menaquinol 8 + 2 Pyruvate + Dihydrolipoyl carrier protein LarG <=> 2 D-Lactate + Menaquinone 8 + Lipoyl carrier protein LarG in the cytosol. Lactate dehydrogenase, encoded by bin_2_unicycler__2_164.
Subsystem: Anaplerotic Pathway

- 2-C-methyl-D-erythritol 2,4-cyclodiphosphate + H+ => 1-hydroxy-2-methyl-2-(E)-butenyl 4-diphosphate + H2O in the cytosol. 2C-methyl-D-erythritol 2,4 cyclodiphosphate dehydratase, encoded by bin_2_unicycler__7_76.
Subsystem: Polyprenyl Metabolism

- H+ + Nicotinamide adenine dinucleotide phosphate - reduced + 0.5 O2 => H2O + Nicotinamide adenine dinucleotide phosphate in the cytosol. Mehler reaction (EC 1.6.3.2), encoded by bin_2_unicycler__44_5.
- Succinate [cytosol] + Plastoquinone [periplasm] => Fumarate [cytosol] + Plastoquinol [periplasm]. Succinate dehydrogenase (periplasm), encoded by bin_2_unicycler__42_12.
Subsystem: Photosynthesis

- Coenzyme A + Nicotinamide adenine dinucleotide + Propanal <=> H+ + Nicotinamide adenine dinucleotide - reduced + Propanoyl-CoA in the cytosol. Methylmalonate-semialdehyde dehydrogenase (propanol) (EC 1.2.1.87), encoded by bin_2_unicycler__56_9.
Subsystem: 1 2 Propanediol Catabolism

- Coenzyme A + Malonate semialdehyde + Nicotinamide adenine dinucleotide => Acetyl-CoA + CO2 + Nicotinamide adenine dinucleotide - reduced in the cytosol. Methylmalonate-semialdehyde dehydrogenase (malonic semialdehyde) (EC 1.2.1.27), encoded by bin_2_unicycler__56_9.
Subsystem: Inositol Metabolism

- Maltoheptaose => Maltooligosyltrehalose in the cytosol. MOTS, no gene assigned.
- H2O + Maltooligosyltrehalose => Maltopentaose + Trehalose in the cytosol. MOTH, no gene assigned.
Subsystem: Sugar Metabolism

- 4.5 H+ [cytosol] + Nicotinamide adenine dinucleotide - reduced [cytosol] + Ubiquinone-8 [cytosol] => Nicotinamide adenine dinucleotide [cytosol] + Ubiquinol-8 [cytosol] + 3.5 H+ [extracellular space]. NADH dehydrogenase (ubiquinone-8 & 3.5 protons) (EC 1.6.5.3), encoded by bin_2_unicycler__1_220 or (bin_2_unicycler__33_16 and bin_2_unicycler__33_17 and bin_2_unicycler__33_18 and bin_2_unicycler__5_187 and bin_2_unicycler__5_188 and bin_2_unicycler__5_189 and bin_2_unicycler__5_191 and bin_2_unicycler__5_192 and bin_2_unicycler__5_193 and bin_2_unicycler__5_194).
Subsystem: Oxidoreduction of electron transfer metabolites

- H+ + Ammonia <=> Ammonium in the cytosol. Ammomnium proton dissociation, spontaneous (no gene).
Subsystem: Other

- ATP + H2O => ADP + H+ + Phosphate in the cytosol. Nucleoside-triphosphatase (ATP) (EC 3.6.4.9), encoded by bin_2_unicycler__4_39 or bin_2_unicycler__5_90.
- ATP + H2O => ADP + H+ + Phosphate in the cytosol. ATP maintenance requirement (EC 3.6.1.15, 3.6.1.3, 3.6.1.5), spontaneous (no gene).
Subsystem: Biomass and maintenance functions

- Nitrate + Reduced thioredoxin => H2O + Nitrite + Oxidized thioredoxin in the cytosol. NTRARz, encoded by bin_2_unicycler__28_9.
Subsystem: Nitrite metabolism

- ATP [cytosol] + H2O [cytosol] + Ornithine [extracellular space] => ADP [cytosol] + H+ [cytosol] + Ornithine [cytosol] + Phosphate [cytosol]. Ornithine transport via ABC system (EC 3.6.3.21), encoded by bin_2_unicycler__4_67 or bin_2_unicycler__6_146.
Subsystem: ORN transport

- ATP + Bicarbonate + Pyruvate => ADP + H+ + Oxaloacetate + Phosphate in the cytosol. Pyruvate carboxylase (EC 6.4.1.1), encoded by bin_2_unicycler__1_192.
- Nicotinamide adenine dinucleotide + Dihydrolipoamide => H+ + Nicotinamide adenine dinucleotide - reduced + Lipoamide in the cytosol. Pyruvate dehydrogenase (dihydrolipoamide dehydrogenase) reversible (EC 1.8.1.4), encoded by bin_2_unicycler__12_48 or bin_2_unicycler__15_41.
Subsystem: TCA cycle

- H+ + Pyruvate + Lipoamide => CO2 + S-Acetyldihydrolipoamide in the cytosol. Pyruvate dehydrogenase (lipoamide) (EC 1.2.4.1), encoded by bin_2_unicycler__12_49 or bin_2_unicycler__4_193.
- Coenzyme A + S-Acetyldihydrolipoamide <=> Acetyl-CoA + Dihydrolipoamide in the cytosol. Pyruvate dehydrogenase (dihydrolipoamide) reversible (EC 2.3.1.12), no gene assigned.
Subsystem: Gluconeogenesis

- ATP + Diphosphate => ADP + Inorganic triphosphate in the cytosol. Polyphosphate kinase, encoded by bin_2_unicycler__13_19 or bin_2_unicycler__9_58.
- ATP + Phosphate => ADP + Diphosphate in the cytosol. Polyphosphate kinase, encoded by bin_2_unicycler__13_19.
Subsystem: Respiration

- ATP + D-Ribulose 5-phosphate => ADP + H+ + D-Ribulose 1,5-bisphosphate in the cytosol. Phosphoribulokinase (EC 2.7.1.19), encoded by bin_2_unicycler__18_32.
Subsystem: Calvin cycle/Pentose phosphate pathway

- O2 + Pyridoxine => Hydrogen peroxide + Pyridoxal in the cytosol. Pyridoxine oxidase (EC 1.4.3.5), encoded by bin_2_unicycler__2_220.
Subsystem: Vitamin B6 metabolism

- O2 + D-Ribulose 1,5-bisphosphate => 2-Phosphoglycolate + 3-Phospho-D-glycerate + 2 H+ in the cytosol. Ribulose-bisphosphate carboxylase (EC 4.1.1.39), encoded by bin_2_unicycler__27_4 and bin_2_unicycler__27_5.
Subsystem: Carbon fixation

- Phosphoenolpyruvate [cytosol] + D-Sorbitol [extracellular space] => Pyruvate [cytosol] + D-Sorbitol 6-phosphate [cytosol]. D-sorbitol transport via PEP:Pyr PTS, encoded by bin_2_unicycler__2_126 and bin_2_unicycler__2_127.
Subsystem: PEP-dependent transporter

- D-Fructose 6-phosphate + UDPglucose => H+ + Sucrose 6-phosphate + UDP in the cytosol. Sucrose phosphate synthase (EC 2.4.1.14), encoded by bin_2_unicycler__5_168.
Subsystem: Glycogen and sucrose metabolism

- 2 Reduced glutathione + Thiosulfate <=> Oxidized glutathione + Hydrogen sulfide + Sulfite in the cytosol. Thiosulfate Reductase (EC 2.8.1.3), no gene assigned.
- 5 H+ + 3 Nicotinamide adenine dinucleotide phosphate - reduced + Sulfite => 3 H2O + Hydrogen sulfide + 3 Nicotinamide adenine dinucleotide phosphate in the cytosol. Sulfite reductase (NADPH2) (EC 1.8.1.2), encoded by bin_2_unicycler__40_9.
Subsystem: Sulfur metabolism

- Hydrogen peroxide + Reduced thioredoxin => 2 H2O + Oxidized thioredoxin in the cytosol. Hydrogen peroxide reductase (thioredoxin) (EC 1.11.1.16), encoded by bin_2_unicycler__28_9 or bin_2_unicycler__3_213 or (bin_2_unicycler__17_35 and bin_2_unicycler__3_213).
Subsystem: Cofactor and Prosthetic Group Metabolism

- H+ + Nicotinamide adenine dinucleotide - reduced + O2 + Toluene => H2O + Nicotinamide adenine dinucleotide + Benzyl alcohol in the cytosol. Toluene monooxygenase  pWW0 (EC 1.14.13, 1.14.13.), encoded by bin_2_unicycler__28_13.
Subsystem: Aromatic Compounds Degradation, Toluene Pathway